filtered-Reactions.tbl (DriesClose/Validation-PaRMMoSaHN): odd iso-branched-chain fatty acid biosynthesis
Organism: an organism or community that the file does not name
45 reactions and 9 genes.

1. L-Leucine:2-oxoglutarate aminotransferase (rxn00806_c0), EC 2.6.1.42
   2-Oxoglutarate + L-Leucine <=> L-Glutamate + 4MOP  (cytosol)
   Genes: KDHFCO_06155

2. L-Valine:2-oxoglutarate aminotransferase (rxn00903_c0), EC 2.6.1.42
   2-Oxoglutarate + L-Valine <=> L-Glutamate + 3-Methyl-2-oxobutanoate  (cytosol)
   Genes: KDHFCO_06155

3. L-Isoleucine:2-oxoglutarate aminotransferase (rxn01575_c0), EC 2.6.1.42
   2-Oxoglutarate + L-Isoleucine <=> L-Glutamate + 3MOP  (cytosol)
   Genes: KDHFCO_06155

4. (S)-3-methyl-2-oxopentanoate:NAD+ 2-oxidoreductase (CoA-methylbutanoylating) (rxn02269_c0), EC 1.2.1.25
   NAD + CoA + 3MOP => CO2 + NADH + 2-Methylbutyryl-CoA  (cytosol)
   Genes: KDHFCO_00395 and KDHFCO_00400

5. 3-methyl-2-oxobutanoate:NAD+ oxidoreductase (CoA-mehtylpropanoylating) (rxn00899_c0), EC 1.2.1.25
   NAD + CoA + 3-Methyl-2-oxobutanoate => CO2 + NADH + Isobutyryl-CoA  (cytosol)
   Genes: KDHFCO_00395 and KDHFCO_00400

6. 4-methyl-2-oxopentanoate:NAD+ oxidoreductase (CoA-mehtylpropanoylating) (rxn01207_c0), EC 1.2.1.25
   NAD + CoA + 4MOP => CO2 + NADH + Isovaleryl-CoA  (cytosol)
   Genes: KDHFCO_00395 and KDHFCO_00400

7. Dodecanoyl-[acyl-carrier protein]:malonyl-CoA C-acyltransferase(decarboxylating, oxoacyl- and enoyl-reducing) (rxn05324_c0), EC 1.3.1.9
   H+ + NADH + (2E)-Dodecenoyl-[acp] => NAD + Dodecanoyl-ACP  (cytosol)
   Genes: KDHFCO_02875 or KDHFCO_09475

8. dodecanoyl-[acyl-carrier-protein]:malonyl-[acyl-carrier-protein] C-acyltransferase (decarboxylating) (rxn05345_c0), EC 2.3.1.180
   H+ + Dodecanoyl-ACP + Malonyl-acyl-carrierprotein- => CO2 + 3-oxotetradecanoyl-acp + ACP  (cytosol)
   Genes: KDHFCO_09245 or KDHFCO_09265 or KDHFCO_09475

9. (3R)-3-Hydroxybutanoyl-[acyl-carrier-protein] hydro-lyase (rxn05329_c0), EC 4.2.1.59, 4.2.1.58, 4.2.1.60, 4.2.1.61
   (R)-3-Hydroxybutanoyl-[acyl-carrier protein] => H2O + But-2-enoyl-[acyl-carrier protein]  (cytosol)
   Genes: KDHFCO_02870 or KDHFCO_09235

10. Butyryl-[acyl-carrier protein]:malonyl-CoA C-acyltransferase(decarboxylating, oxoacyl- and enoyl-reducing) (rxn05322_c0), EC 1.3.1.9
   H+ + NADH + But-2-enoyl-[acyl-carrier protein] => NAD + Butyryl-ACP  (cytosol)
   Genes: KDHFCO_02875 or KDHFCO_09475

11. butyryl-[acyl-carrier protein]:malonyl-[acyl-carrier-protein] C-acyltransferase (decarboxylating) (rxn05346_c0), EC 2.3.1.180
   H+ + Butyryl-ACP + Malonyl-acyl-carrierprotein- => CO2 + 3-Oxohexanoyl-[acp] + ACP  (cytosol)
   Genes: KDHFCO_09245 or KDHFCO_09265 or KDHFCO_09475

12. 3-hydroxyacyl-[acyl-carrier-protein] dehydratase (n-C4:0) (rxn07981_c0), EC 4.2.1.59, 4.2.1.58, 4.2.1.60, 4.2.1.61
   (R)-3-Hydroxyacyl-[acyl-carrier protein] <=> H2O + But-2-enoyl-[acyl-carrier protein]  (cytosol)
   Genes: KDHFCO_02870 or KDHFCO_09235

13. (3R)-3-Hydroxybutanoyl-[acyl-carrier-protein] hydro-lyase (rxn05330_c0), EC 4.2.1.59, 4.2.1.58, 4.2.1.60, 4.2.1.61
   D-3-Hydroxyhexanoyl-[acp] <=> H2O + (2E)-Hexenoyl-[acp]  (cytosol)
   Genes: KDHFCO_02870 or KDHFCO_09235 or KDHFCO_09475

14. Hexanoyl-[acyl-carrier protein]:malonyl-CoA C-acyltransferase(decarboxylating, oxoacyl- and enoyl-reducing) (rxn05326_c0), EC 1.3.1.9
   H+ + NADH + (2E)-Hexenoyl-[acp] => NAD + Hexanoyl-ACP  (cytosol)
   Genes: KDHFCO_02875 or KDHFCO_09475

15. hexanoyl-[acyl-carrier protein]:malonyl-[acyl-carrier-protein] C-acyltransferase (decarboxylating) (rxn05350_c0), EC 2.3.1.180
   H+ + Hexanoyl-ACP + Malonyl-acyl-carrierprotein- => CO2 + 3-oxooctanoyl-acp + ACP  (cytosol)
   Genes: KDHFCO_09245 or KDHFCO_09265 or KDHFCO_09475

16. Hexanoyl-[acyl-carrier protein]:oxoacyl- and enoyl-reducing and thioester-hydrolysing) (rxn05357_c0), EC 1.3.1.10, 1.3.1.104, 1.3.1.39
   H+ + NADPH + (2E)-Hexenoyl-[acp] => NADP + Hexanoyl-ACP  (cytosol)
   Genes: KDHFCO_02875 or KDHFCO_09475

17. (3R)-3-Hydroxypalmitoyl-[acyl-carrier-protein] hydro-lyase (rxn05332_c0), EC 4.2.1.59, 4.2.1.58, 4.2.1.60, 4.2.1.61
   R-3-hydroxypalmitoyl-acyl-carrierprotein- <=> H2O + (2E)-Hexadecenoyl-[acp]  (cytosol)
   Genes: KDHFCO_02870 or KDHFCO_09235 or KDHFCO_09475

18. Hexadecanoyl-[acyl-carrier protein]:malonyl-CoA C-acyltransferase(decarboxylating, oxoacyl- and enoyl-reducing) (rxn05328_c0), EC 1.3.1.9
   H+ + NADH + (2E)-Hexadecenoyl-[acp] => NAD + hexadecanoyl-acp  (cytosol)
   Genes: KDHFCO_02875 or KDHFCO_09475

19. trans hexadecenoyl-[acp] reductase (rxn08392_c0), EC 1.3.1.9
   H+ + NADH + (2E)-Hexadecenoyl-[acp] => NAD + Palmitoyl-ACP  (cytosol)
   Genes: KDHFCO_02875

20. trans hexadecenoyl-[acp] reductase (NADPH, B-specific) (rxn08393_c0), EC 1.3.1.10, 1.3.1.104, 1.3.1.39
   H+ + NADPH + (2E)-Hexadecenoyl-[acp] <=> NADP + Palmitoyl-ACP  (cytosol)
   Genes: KDHFCO_02875

21. (3R)-3-Hydroxybutanoyl-[acyl-carrier-protein] hydro-lyase (rxn05333_c0), EC 4.2.1.59, 4.2.1.58, 4.2.1.60, 4.2.1.61
   (R)-3-Hydroxydecanoyl-[acyl-carrier protein] <=> H2O + (2E)-Decenoyl-[acp]  (cytosol)
   Genes: KDHFCO_02870 or KDHFCO_09235 or KDHFCO_09475

22. Decanoyl-[acyl-carrier protein]:malonyl-CoA C-acyltransferase(decarboxylating, oxoacyl- and enoyl-reducing) (rxn05327_c0), EC 1.3.1.9
   H+ + NADH + (2E)-Decenoyl-[acp] => NAD + Decanoyl-ACP  (cytosol)
   Genes: KDHFCO_02875 or KDHFCO_09475

23. Decanoyl-[acyl-carrier protein]:malonyl-[acyl-carrier-protein] C-acyltransferase (decarboxylating) (rxn05348_c0), EC 2.3.1.180
   H+ + Decanoyl-ACP + Malonyl-acyl-carrierprotein- => CO2 + 3-oxododecanoyl-acp + ACP  (cytosol)
   Genes: KDHFCO_09245 or KDHFCO_09265 or KDHFCO_09475

24. (3R)-3-Hydroxybutanoyl-[acyl-carrier-protein] hydro-lyase (rxn05334_c0), EC 4.2.1.59, 4.2.1.58, 4.2.1.60, 4.2.1.61
   (R)-3-Hydroxyoctanoyl-[acyl-carrier protein] => H2O + (2E)-Octenoyl-[acp]  (cytosol)
   Genes: KDHFCO_02870 or KDHFCO_09235 or KDHFCO_09475

25. Octanoyl-[acyl-carrier protein]:malonyl-CoA C-acyltransferase(decarboxylating, oxoacyl- and enoyl-reducing) (rxn05325_c0), EC 1.3.1.9
   H+ + NADH + (2E)-Octenoyl-[acp] => NAD + Octanoyl-ACP  (cytosol)
   Genes: KDHFCO_02875 or KDHFCO_09475

26. Octanoyl-[acyl-carrier protein]:malonyl-[acyl-carrier-protein] C-acyltransferase (decarboxylating) (rxn05343_c0), EC 2.3.1.180
   H+ + Octanoyl-ACP + Malonyl-acyl-carrierprotein- => CO2 + 3-oxodecanoyl-acp + ACP  (cytosol)
   Genes: KDHFCO_09245 or KDHFCO_09265 or KDHFCO_09475

27. Octanoyl-[acyl-carrier protein]:malonyl-CoA C-acyltransferase(decarboxylating, oxoacyl- and enoyl-reducing and thioester-hydrolysing) (rxn05352_c0), EC 1.3.1.10, 1.3.1.104, 1.3.1.39
   H+ + NADPH + (2E)-Octenoyl-[acp] => NADP + Octanoyl-ACP  (cytosol)
   Genes: KDHFCO_02875 or KDHFCO_09475

28. (3R)-3-Hydroxypalmitoyl-[acyl-carrier-protein] hydro-lyase (rxn05335_c0), EC 4.2.1.59, 4.2.1.58, 4.2.1.60, 4.2.1.61
   HMA <=> H2O + (2E)-Tetradecenoyl-[acp]  (cytosol)
   Genes: KDHFCO_02870 or KDHFCO_09235 or KDHFCO_09475

29. Tetradecanoyl-[acyl-carrier protein]:malonyl-CoA C-acyltransferase(decarboxylating, oxoacyl- and enoyl-reducing) (rxn05323_c0), EC 1.3.1.9
   H+ + NADH + (2E)-Tetradecenoyl-[acp] => NAD + Myristoyl-ACP  (cytosol)
   Genes: KDHFCO_02875 or KDHFCO_09475

30. Tetradecanoyl-[acyl-carrier protein]:malonyl-[acyl-carrier-protein] C-acyltransferase (decarboxylating) (rxn05344_c0), EC 2.3.1.180
   H+ + Myristoyl-ACP + Malonyl-acyl-carrierprotein- => CO2 + 3-oxohexadecanoyl-acp + ACP  (cytosol)
   Genes: KDHFCO_09245 or KDHFCO_09265 or KDHFCO_09475

31. Acyl-[acyl-carrier-protein]:malonyl-[acyl-carrier-protein] C-acyltransferase (decarboxylating) (rxn05347_c0), EC 2.3.1.180
   H+ + Malonyl-acyl-carrierprotein- + Acetyl-ACP => CO2 + Acetoacetyl-ACP + ACP  (cytosol)
   Genes: KDHFCO_09245 or KDHFCO_09265 or KDHFCO_09475

32. Dodecanoyl-[acyl-carrier protein]: malonyl-CoA C-acyltransferase(decarboxylating, oxoacyl- and enoyl-reducing and thioester-hydrolysing) (rxn05355_c0), EC 1.3.1.10, 1.3.1.104, 1.3.1.39
   H+ + NADPH + (2E)-Dodecenoyl-[acp] => NADP + Dodecanoyl-ACP  (cytosol)
   Genes: KDHFCO_02875 or KDHFCO_09475

33. acyl-[acyl-carrier-protein]:NAD+ oxidoreductase (rxn05994_c0), EC 1.3.1.9
   H+ + NADH + trans-2,3-Dehydroacyl-[acyl-carrier protein] => NAD + Acyl-[acyl-carrier protein]  (cytosol)
   Genes: KDHFCO_02875

34. Acyl-[acyl-carrier protein]:NADP+ oxidoreductase (A-specific) (rxn05995_c0), EC 1.3.1.10, 1.3.1.104, 1.3.1.39
   H+ + NADPH + trans-2,3-Dehydroacyl-[acyl-carrier protein] => NADP + Acyl-[acyl-carrier protein]  (cytosol)
   Genes: KDHFCO_02875

35. (3R)-3-Hydroxypalmitoyl-[acyl-carrier protein] hydro-lyase (rxn06698_c0), EC 4.2.1.59, 4.2.1.58, 4.2.1.60, 4.2.1.61
   R-3-hydroxypalmitoyl-acyl-carrierprotein- <=> H2O + 2-Hexadecenoyl-[acyl-carrier protein]  (cytosol)
   Genes: KDHFCO_02870 or KDHFCO_09235

36. rxn07579 (rxn07579_c0), EC 1.3.1.9
   H+ + NADH + (2E)-Octadecenoyl-[acp] => NAD + Stearoyl-[acyl-carrier protein]  (cytosol)
   Genes: KDHFCO_02875

37. 3-hydroxyacyl-[acyl-carrier-protein] dehydratase (n-C12:1) (rxn07976_c0), EC 4.2.1.59, 4.2.1.58, 4.2.1.60, 4.2.1.61
   (R)-3-hydroxy-cis-dodec-5-enoyl-[acyl-carrier protein] => H2O + trans-3-cis-5-dodecenoyl-[acyl-carrier protein]  (cytosol)
   Genes: KDHFCO_02870 or KDHFCO_09235

38. enoyl-[acyl-carrier-protein] reductase (NADH) (n-C12:1) (rxn08386_c0), EC 1.3.1.9
   H+ + NADH + trans-3-cis-5-dodecenoyl-[acyl-carrier protein] <=> NAD + cis-dodec-5-enoyl-[acyl-carrier protein]  (cytosol)
   Genes: KDHFCO_02875

39. 3-hydroxyacyl-[acyl-carrier-protein] dehydratase (n-C14:1) (rxn07977_c0), EC 4.2.1.59, 4.2.1.58, 4.2.1.60, 4.2.1.61
   (R)-3-hydroxy-cis-myristol-7-eoyl-[acyl-carrier protein] => H2O + trans-3-cis-7-myristoleoyl-[acyl-carrier protein]  (cytosol)
   Genes: KDHFCO_02870 or KDHFCO_09235

40. enoyl-[acyl-carrier-protein] reductase (NADH) (n-C14:1) (rxn08390_c0), EC 1.3.1.9
   H+ + NADH + trans-3-cis-7-myristoleoyl-[acyl-carrier protein] <=> NAD + Tetradecenoyl-ACP  (cytosol)
   Genes: KDHFCO_02875

41. 3-hydroxyacyl-[acyl-carrier-protein] dehydratase (n-C16:1) (rxn07978_c0), EC 4.2.1.59, 4.2.1.58, 4.2.1.60, 4.2.1.61
   (R)-3-hydroxy-cis-palm-9-eoyl-[acyl-carrier protein] => H2O + trans-3-cis-9-palmitoleoyl-[acyl-carrier protein]  (cytosol)
   Genes: KDHFCO_02870 or KDHFCO_09235

42. enoyl-[acyl-carrier-protein] reductase (NADH) (n-C16:1) (rxn08394_c0), EC 1.3.1.9
   H+ + NADH + trans-3-cis-9-palmitoleoyl-[acyl-carrier protein] <=> NAD + Hexadecenoyl-ACP  (cytosol)
   Genes: KDHFCO_02875

43. 3-hydroxyacyl-[acyl-carrier-protein] dehydratase (n-C18:0) (rxn07979_c0), EC 4.2.1.59, 4.2.1.58, 4.2.1.60, 4.2.1.61
   R-3-Hydroxyoctadecanoyl-acyl-carrierprotein- => H2O + trans-octadec-2-enoyl-[acyl-carrier protein]  (cytosol)
   Genes: KDHFCO_02870 or KDHFCO_09235

44. 3-hydroxyacyl-[acyl-carrier-protein] dehydratase (n-C18:1) (rxn07980_c0), EC 4.2.1.59, 4.2.1.58, 4.2.1.60, 4.2.1.61
   (R)-3-hydroxy-cis-vacc-11-enoyl-[acyl-carrier protein] => H2O + trans-3-cis-11-vacceoyl-[acyl-carrier protein]  (cytosol)
   Genes: KDHFCO_02870 or KDHFCO_09235

45. enoyl-[acyl-carrier-protein] reductase (NADH) (n-C18:1) (rxn08398_c0), EC 1.3.1.9
   H+ + NADH + trans-3-cis-11-vacceoyl-[acyl-carrier protein] <=> NAD + Octadecenoyl-ACP  (cytosol)
   Genes: KDHFCO_02875